Pathway: Ether lipid metabolism - Mycobacterium tuberculosis H37Ra
KEGG pathway mra00565
Organism: Mycobacterium tuberculosis H37Ra (Prokaryotes > Bacteria > Actinomycetota > Mycobacterium)
The steps and any description are KEGG's general ones. This genome's genes are matched to them by orthology.
Class: Metabolism > Lipid metabolism

[Reactions]
* O-1-Alk-1-enyl-2-acyl-sn-glycero-3-phosphoethanolamine => 1-Alkenyl-2-acylglycerol. O-1-Alk-1-enyl-2-acyl-sn-glycero-3-phosphoethanolamine + H2O <=> 1-Alkenyl-2-acylglycerol + Ethanolamine phosphate (R07381, EC 3.1.4.3). Catalysed by phospholipase C: plcD (MRA_1766).
* Acylglycerone phosphate => O-Alkylglycerone phosphate. Acylglycerone phosphate + Long-chain alcohol <=> O-Alkylglycerone phosphate + Long-chain acid anion (R04311, EC 2.5.1.26). Catalysed by alkyldihydroxyacetonephosphate synthase: MRA_2271, agpS (MRA_3139).
